1267000.5 (emmamglass/PATHGENN): Phenylalanine metabolism
Organism: Metamycoplasma hominis ATCC 27545
6 reactions and 5 genes.
The model file names no subsystems; reactions are grouped by the subsystem or pathway that their identifiers have in BiGG, VMH, KEGG or MetaCyc, so a group may be only a fragment of its pathway.
Gene identifiers with a prefix, such as vei:Veis_0353, appear to be sequence matches in KEGG and can belong to other species.

1. 2-phenylacetamide amidohydrolase (rxn32389_c), EC 3.5.1.4
   2-Phenylacetamide + H2O + H+ ⇌ PACT + NH3  (cytosol)
   Genes: vei:Veis_0353 or lagg:B0E33_10030

2. Phenylacetate-Coa Ligase (rxn30045_c), EC 6.2.1.30
   ATP + CoA + PACT → Phenylacetyl-CoA + PPi + AMP + 2 H+  (cytosol)
   Genes: dwd:DSCW_47150

3. 2,3-Dehydroadipyl-Coa Hydratase (rxn37816_c), EC 4.2.1.17
   (3S)-3-Hydroxyadipyl-CoA ⇌ 5-Carboxy-2-pentenoyl-CoA + H2O  (cytosol)
   Genes: dex:HWD60_13890

4. acetaldehyde:NAD+ oxidoreductase (CoA-acetylating) (rxn00171_c), EC 1.2.1.10
   NAD + CoA + Acetaldehyde → NADH + Acetyl-CoA + H+  (cytosol)

5. Phenylalanine Transaminase (rxn38254_c), EC 2.6.1.1, 2.6.1.5, 2.6.1.57
   Phenylpyruvate + L-Glutamate ⇌ L-Phenylalanine + 2-Oxoglutarate  (cytosol)
   Genes: mdv:C5Q96_00430

6. 2.6.1.58-RXN (rxn37938_c)
   Pyruvate + L-Phenylalanine → L-Alanine + Phenylpyruvate  (cytosol)